Path2Models BMID000000142539: Cysteine and methionine metabolism
Organism: Wolbachia endosymbiont of Onchocerca ochengi
10 reactions and 5 genes.
The model assigns no subsystems; reactions are grouped by the KEGG pathway of their KEGG reaction, so a group may be only a fragment of its pathway. Arrows are two-way because the pipeline did not curate directions.

1. ATP:L-aspartate 4-phosphotransferase (MNXR861_i), EC 2.7.2.4
   ATP + L-aspartate(1-) <-> 4-phosphonato-L-aspartic acid(2-) + ADP  (intracellular)
   Genes: wOo_07600

2. L-Aspartate-4-semialdehyde:NADP+ oxidoreductase (phosphorylating) (MNXR832_i), EC 1.2.1.11
   H(+) + 4-phosphonato-L-aspartic acid(2-) + NADPH <-> L-aspartate 4-semialdehyde + NADP(+) + phosphate  (intracellular)
   Genes: wOo_03500

3. L-cystathionine L-homocysteine-lyase (deaminating; pyruvate-forming) (MNXR1361_i), EC 4.4.1.8
   H2O + L-cystathionine dizwitterion <-> homocysteine zwitterion + NH4(+) + pyruvate  (intracellular)
   Genes: wOo_08860

4. L-Cystine L-Cysteine-lyase (deaminating) (MNXR1351_i), EC 4.4.1.1, 4.4.1.8
   H2O + L-cystine zwitterion <-> NH4(+) + pyruvate + 3-disulfanyl-L-alanine zwitterion  (intracellular)
   Genes: wOo_08860

5. L-Cysteine hydrogen-sulfide-lyase (deaminating; pyruvate-forming) (MNXR32753_i), EC 4.1.99.1, 4.4.1.1, 4.4.1.8
   H2O + L-cysteine zwitterion <-> H(+) + NH4(+) + pyruvate + hydrogen sulfide  (intracellular)
   Genes: wOo_08860

6. ATP:L-methionine S-adenosyltransferase (MNXR3487_i), EC 2.5.1.6
   H2O + ATP + L-methionine zwitterion <-> diphosphate(3-) + S-adenosyl-L-methionine + phosphate  (intracellular)
   Genes: wOo_08930

7. L-cysteate:2-oxoglutarate aminotransferase (MNXR31786_i), EC 2.6.1.1
   2-oxoglutarate + L-cysteate(1-) <-> 3-sulfonatopyruvate(2-) + L-glutamate  (intracellular)
   Genes: wOo_04400

8. 3-sulfino-L-alanine:2-oxoglutarate aminotransferase (MNXR54915_i), EC 2.6.1.-, 2.6.1.1
   2-oxoglutarate + 3-sulfino-L-alanine <-> 3-sulfinyl-pyruvate + L-glutamate  (intracellular)
   Genes: wOo_04400

9. L-Cysteine:2-oxoglutarate aminotransferase (MNXR30967_i), EC 2.6.1.1, 2.6.1.3
   2-oxoglutarate + L-cysteine zwitterion <-> 3-mercaptopyruvate + L-glutamate  (intracellular)
   Genes: wOo_04400

10. L-cysteine:2-oxoglutarate aminotransferase (MNXR1357_i), EC 2.6.1.1
   2-oxoglutarate + L-cysteine zwitterion <-> 3-mercaptopyruvate + glutamate(1-)  (intracellular)
   Genes: wOo_04400